# Biosynthesis of secondary metabolites - Ralstonia solanacearum CMR15 (part 1 of 3)
KEGG pathway rsm01110
Organism: Ralstonia solanacearum CMR15 (Prokaryotes > Bacteria > Betaproteobacteria > Ralstonia)
Projected from a reference pathway through KEGG orthologs, so not all of it need apply to this organism.
Class: Pathway map

Valine/isoleucine biosynthesis, pyruvate => valine / 2-oxobutanoate => isoleucine (module M00019, complete in this genome):
(1) Pyruvate <=> (S)-2-Acetolactate. (S)-2-Acetolactate + CO2 <=> 2 Pyruvate (R00226, EC 2.2.1.6). Catalysed by acetolactate synthase I/II/III large subunit: ilvI (CMR15_11300), ilvG (CMR15_20564); acetolactate synthase I/III small subunit: ilvH (CMR15_11301).
(2) (S)-2-Acetolactate <=> 3-Hydroxy-3-methyl-2-oxobutanoic acid (R05071, EC 1.1.1.86). Catalysed by ketol-acid reductoisomerase: ilvC (CMR15_11302).
(3) 3-Hydroxy-3-methyl-2-oxobutanoic acid <=> (R)-2,3-Dihydroxy-3-methylbutanoate. (R)-2,3-Dihydroxy-3-methylbutanoate + NADP+ <=> 3-Hydroxy-3-methyl-2-oxobutanoic acid + NADPH + H+ (R04440, EC 1.1.1.86). Catalysed by ketol-acid reductoisomerase: ilvC.
Alternative to steps 2-3: (S)-2-Acetolactate => (R)-2,3-Dihydroxy-3-methylbutanoate. (R)-2,3-Dihydroxy-3-methylbutanoate + NADP+ <=> (S)-2-Acetolactate + NADPH + H+ (R04439, EC 1.1.1.86). Catalysed by ketol-acid reductoisomerase: ilvC.
(4) (R)-2,3-Dihydroxy-3-methylbutanoate <=> 3-Methyl-2-oxobutanoic acid. (R)-2,3-Dihydroxy-3-methylbutanoate <=> 3-Methyl-2-oxobutanoic acid + H2O (R04441, EC 4.2.1.9). Catalysed by dihydroxy-acid dehydratase: ilvD (CMR15_10968).
(5) 3-Methyl-2-oxobutanoic acid <=> L-Valine. L-Valine + 2-Oxoglutarate <=> 3-Methyl-2-oxobutanoic acid + L-Glutamate (R01214, EC 2.6.1.42). Catalysed by branched-chain amino acid aminotransferase: ilvE (CMR15_30328).
(6) New starting compound: 2-Oxobutanoate <=> (S)-2-Aceto-2-hydroxybutanoate. Pyruvate + 2-Oxobutanoate <=> (S)-2-Aceto-2-hydroxybutanoate + CO2 (R08648, EC 2.2.1.6). Catalysed by acetolactate synthase I/II/III large subunit: ilvI, ilvG; acetolactate synthase I/III small subunit: ilvH.
(7) (S)-2-Aceto-2-hydroxybutanoate <=> (R)-3-Hydroxy-3-methyl-2-oxopentanoate (R05069, EC 1.1.1.86). Catalysed by ketol-acid reductoisomerase: ilvC.
(8) (R)-3-Hydroxy-3-methyl-2-oxopentanoate <=> (R)-2,3-Dihydroxy-3-methylpentanoate. (R)-2,3-Dihydroxy-3-methylpentanoate + NADP+ <=> (R)-3-Hydroxy-3-methyl-2-oxopentanoate + NADPH + H+ (R05068, EC 1.1.1.86). Catalysed by ketol-acid reductoisomerase: ilvC.
(9) (R)-2,3-Dihydroxy-3-methylpentanoate <=> (S)-3-Methyl-2-oxopentanoic acid. (R)-2,3-Dihydroxy-3-methylpentanoate <=> (S)-3-Methyl-2-oxopentanoic acid + H2O (R05070, EC 4.2.1.9). Catalysed by dihydroxy-acid dehydratase: ilvD.
(10) (S)-3-Methyl-2-oxopentanoic acid <=> L-Isoleucine. L-Isoleucine + 2-Oxoglutarate <=> (S)-3-Methyl-2-oxopentanoic acid + L-Glutamate (R02199, EC 2.6.1.42). Catalysed by branched-chain amino acid aminotransferase: ilvE.

Heme biosynthesis, plants and bacteria, glutamate => heme (module M00121, complete in this genome):
(1) L-Glutamate <=> L-Glutamyl-tRNA(Glu). tRNA(Glu) + L-Glutamate + ATP <=> L-Glutamyl-tRNA(Glu) + Diphosphate + AMP (R05578, EC 6.1.1.17). Catalysed by glutamyl-tRNA synthetase: gltX (CMR15_20385).
(2) L-Glutamyl-tRNA(Glu) <=> (S)-4-Amino-5-oxopentanoate. L-Glutamyl-tRNA(Glu) + NADPH + H+ <=> (S)-4-Amino-5-oxopentanoate + tRNA(Glu) + NADP+ (R04109, EC 1.2.1.70). Catalysed by glutamyl-tRNA reductase: hemA (CMR15_10513).
(3) (S)-4-Amino-5-oxopentanoate <=> 5-Aminolevulinate. 5-Aminolevulinate <=> (S)-4-Amino-5-oxopentanoate (R02272, EC 5.4.3.8). Catalysed by glutamate-1-semialdehyde 2,1-aminomutase: CMR15_11500, hemL (CMR15_30254).
(4) 5-Aminolevulinate <=> Porphobilinogen. 2 5-Aminolevulinate <=> Porphobilinogen + 2 H2O (R00036, EC 4.2.1.24). Catalysed by porphobilinogen synthase: hemB (CMR15_10405).
(5) Porphobilinogen <=> Hydroxymethylbilane. 4 Porphobilinogen + H2O <=> Hydroxymethylbilane + 4 Ammonia (R00084, EC 2.5.1.61). Catalysed by hydroxymethylbilane synthase: hemC (CMR15_11020).
(6) Hydroxymethylbilane <=> Uroporphyrinogen III. Hydroxymethylbilane <=> Uroporphyrinogen III + H2O (R03165, EC 4.2.1.75). Catalysed by uroporphyrinogen III methyltransferase / synthase: CMR15_11021.
(7) Uroporphyrinogen III <=> Coproporphyrinogen III. Uroporphyrinogen III <=> Coproporphyrinogen III + 4 CO2 (R03197, EC 4.1.1.37). Catalysed by uroporphyrinogen decarboxylase: hemE (CMR15_10163).
(8) Coproporphyrinogen III <=> Protoporphyrinogen IX. Coproporphyrinogen III + Oxygen <=> Protoporphyrinogen IX + 2 CO2 + 2 H2O (R03220, EC 1.3.3.3). Catalysed by coproporphyrinogen III oxidase: hemF (CMR15_11187). Alternatively: Coproporphyrinogen III + 2 S-Adenosyl-L-methionine <=> Protoporphyrinogen IX + 2 CO2 + 2 L-Methionine + 2 5'-Deoxyadenosine (R06895, EC 1.3.98.3). Catalysed by oxygen-independent coproporphyrinogen III oxidase: hemN (CMR15_10182).
(9) Protoporphyrinogen IX => Protoporphyrin. Protoporphyrinogen IX + 3 Acceptor <=> Protoporphyrin + 3 Reduced acceptor (R12605, EC 1.3.99.-). Catalysed by protoporphyrinogen IX oxidase: CMR15_10673.
(10) Protoporphyrin <=> Heme. Protoporphyrin + Fe2+ <=> Heme + 2 H+ (R00310, EC 4.98.1.1). Catalysed by protoporphyrin/coproporphyrin ferrochelatase: hemH (CMR15_10769).

Histidine biosynthesis, PRPP => histidine (module M00026, complete in this genome):
(1) 5-Phospho-alpha-D-ribose 1-diphosphate <=> 1-(5-Phospho-D-ribosyl)-ATP. 1-(5-Phospho-D-ribosyl)-ATP + Diphosphate <=> ATP + 5-Phospho-alpha-D-ribose 1-diphosphate (R01071, EC 2.4.2.17). Catalysed by ATP phosphoribosyltransferase: hisG (CMR15_10443); ATP phosphoribosyltransferase regulatory subunit: hisZ (CMR15_20430).
(2) 1-(5-Phospho-D-ribosyl)-ATP <=> Phosphoribosyl-AMP. 1-(5-Phospho-D-ribosyl)-ATP + H2O <=> Phosphoribosyl-AMP + Diphosphate (R04035, EC 3.6.1.31). Catalysed by phosphoribosyl-ATP pyrophosphohydrolase: hisE (CMR15_10452).
(3) Phosphoribosyl-AMP <=> 5-(5-Phospho-D-ribosylaminoformimino)-1-(5-phosphoribosyl)-imidazole-4-carboxamide. Phosphoribosyl-AMP + H2O <=> 5-(5-Phospho-D-ribosylaminoformimino)-1-(5-phosphoribosyl)-imidazole-4-carboxamide (R04037, EC 3.5.4.19). Catalysed by phosphoribosyl-AMP cyclohydrolase: hisI (CMR15_10451).
(4) 5-(5-Phospho-D-ribosylaminoformimino)-1-(5-phosphoribosyl)-imidazole-4-carboxamide <=> N-(5'-Phospho-D-1'-ribulosylformimino)-5-amino-1-(5''-phospho-D-ribosyl)-4-imidazolecarboxamide (R04640, EC 5.3.1.16). Catalysed by phosphoribosylformimino-5-aminoimidazole carboxamide ribotide isomerase: hisA (CMR15_10449).
(5) N-(5'-Phospho-D-1'-ribulosylformimino)-5-amino-1-(5''-phospho-D-ribosyl)-4-imidazolecarboxamide <=> D-erythro-1-(Imidazol-4-yl)glycerol 3-phosphate. N-(5'-Phospho-D-1'-ribulosylformimino)-5-amino-1-(5''-phospho-D-ribosyl)-4-imidazolecarboxamide + L-Glutamine <=> D-erythro-1-(Imidazol-4-yl)glycerol 3-phosphate + 1-(5'-Phosphoribosyl)-5-amino-4-imidazolecarboxamide + L-Glutamate (R04558, EC 4.3.2.10). Catalysed by imidazole glycerol-phosphate synthase subunit HisF: hisF (CMR15_10450); imidazole glycerol-phosphate synthase subunit HisH: hisH (CMR15_10448).
(6) D-erythro-1-(Imidazol-4-yl)glycerol 3-phosphate <=> 3-(Imidazol-4-yl)-2-oxopropyl phosphate. D-erythro-1-(Imidazol-4-yl)glycerol 3-phosphate <=> 3-(Imidazol-4-yl)-2-oxopropyl phosphate + H2O (R03457, EC 4.2.1.19). Catalysed by imidazoleglycerol-phosphate dehydratase: hisB (CMR15_10446).
(7) 3-(Imidazol-4-yl)-2-oxopropyl phosphate <=> L-Histidinol phosphate. L-Histidinol phosphate + 2-Oxoglutarate <=> 3-(Imidazol-4-yl)-2-oxopropyl phosphate + L-Glutamate (R03243, EC 2.6.1.9). Catalysed by histidinol-phosphate aminotransferase: hisC (CMR15_10445), hisC (CMR15_20022).
(8) L-Histidinol phosphate <=> L-Histidinol. Reaction R03013. No gene is listed for this step.
(9) L-Histidinol <=> L-Histidinal. L-Histidinol + NAD+ <=> L-Histidinal + NADH + H+ (R03012, EC 1.1.1.23). Catalysed by histidinol dehydrogenase: hisD (CMR15_10444).
(10) L-Histidinal <=> L-Histidine. L-Histidinal + H2O + NAD+ <=> L-Histidine + NADH + H+ (R01163, EC 1.1.1.23). Catalysed by histidinol dehydrogenase: hisD.

Ubiquinone biosynthesis, O2-independent, prokaryotes, chorismate (+ polyprenyl-PP) => ubiquinol (module M00989, complete in this genome):
(1) Chorismate <=> 4-Hydroxybenzoate. 4-Hydroxybenzoate + Pyruvate <=> Chorismate (R01302, EC 4.1.3.40). Catalysed by chorismate lyase: CMR15_10637.
(2) 4-Hydroxybenzoate + all-trans-Polyprenyl diphosphate <=> 4-Hydroxy-3-polyprenylbenzoate. all-trans-Polyprenyl diphosphate + 4-Hydroxybenzoate <=> 4-Hydroxy-3-polyprenylbenzoate + Diphosphate (R05000, EC 2.5.1.39). Catalysed by 4-hydroxybenzoate polyprenyltransferase: ubiA (CMR15_10724).
(3) 4-Hydroxy-3-polyprenylbenzoate <=> 2-Polyprenylphenol. 2-Polyprenylphenol + CO2 <=> 4-Hydroxy-3-polyprenylbenzoate (R04985, EC 4.1.1.98). Catalysed by 4-hydroxy-3-polyprenylbenzoate decarboxylase: ubiD (CMR15_30204); flavin prenyltransferase: ubiX (CMR15_10508).
(4) 2-Polyprenylphenol <=> 2-Polyprenyl-6-hydroxyphenol. 2-Polyprenylphenol + Prephenate + Acceptor <=> 2-Polyprenyl-6-hydroxyphenol + Phenylpyruvate + CO2 + Reduced acceptor (R13439, EC 1.97.1.15). Catalysed by 2-(all-trans-polyprenyl)phenol 6-hydroxylase (prephenate) UbiU: CMR15_mp20053; 2-(all-trans-polyprenyl)phenol 6-hydroxylase (prephenate) UbiV: CMR15_mp20052.
(5) 2-Polyprenyl-6-hydroxyphenol <=> 2-Polyprenyl-6-methoxyphenol. 2-Polyprenyl-6-hydroxyphenol + S-Adenosyl-L-methionine <=> 2-Polyprenyl-6-methoxyphenol + S-Adenosyl-L-homocysteine (R08769, EC 2.1.1.222). Catalysed by 2-polyprenyl-6-hydroxyphenyl methylase / 3-demethylubiquinone-9 3-methyltransferase: ubiG (CMR15_20015).
(6) 2-Polyprenyl-6-methoxyphenol <=> 2-Methoxy-6-all-trans-polyprenyl-1,4-benzoquinol. 2-Polyprenyl-6-methoxyphenol + Prephenate + Acceptor <=> 2-Methoxy-6-all-trans-polyprenyl-1,4-benzoquinol + Phenylpyruvate + CO2 + Reduced acceptor (R13440, EC 1.97.1.15). Catalysed by 2-(all-trans-polyprenyl)phenol 6-hydroxylase (prephenate) UbiU: CMR15_mp20053; 2-(all-trans-polyprenyl)phenol 6-hydroxylase (prephenate) UbiV: CMR15_mp20052.
(7) 2-Methoxy-6-all-trans-polyprenyl-1,4-benzoquinol <=> 5-Methoxy-2-methyl-3-(all-trans-polyprenyl)benzene-1,4-diol. S-Adenosyl-L-methionine + 2-Methoxy-6-all-trans-polyprenyl-1,4-benzoquinol <=> S-Adenosyl-L-homocysteine + 5-Methoxy-2-methyl-3-(all-trans-polyprenyl)benzene-1,4-diol (R09737, EC 2.1.1.201). Catalysed by demethylmenaquinone methyltransferase / 2-methoxy-6-polyprenyl-1,4-benzoquinol methylase: ubiE (CMR15_30449).
(8) 5-Methoxy-2-methyl-3-(all-trans-polyprenyl)benzene-1,4-diol <=> 3-Demethylubiquinol. 5-Methoxy-2-methyl-3-(all-trans-polyprenyl)benzene-1,4-diol + Prephenate + Acceptor <=> 3-Demethylubiquinol + Phenylpyruvate + CO2 + Reduced acceptor (R13441, EC 1.97.1.15). Catalysed by 2-(all-trans-polyprenyl)phenol 6-hydroxylase (prephenate) UbiU: CMR15_mp20053; 2-(all-trans-polyprenyl)phenol 6-hydroxylase (prephenate) UbiV: CMR15_mp20052.
(9) 3-Demethylubiquinol <=> Ubiquinol. S-Adenosyl-L-methionine + 3-Demethylubiquinol <=> S-Adenosyl-L-homocysteine + Ubiquinol (R12657, EC 2.1.1.64). Catalysed by 2-polyprenyl-6-hydroxyphenyl methylase / 3-demethylubiquinone-9 3-methyltransferase: ubiG.

Shikimate pathway, phosphoenolpyruvate + erythrose-4P => chorismate (module M00022, complete in this genome):
(1) Phosphoenolpyruvate + D-Erythrose 4-phosphate <=> 2-Dehydro-3-deoxy-D-arabino-heptonate 7-phosphate. Phosphoenolpyruvate + D-Erythrose 4-phosphate + H2O <=> 2-Dehydro-3-deoxy-D-arabino-heptonate 7-phosphate + Orthophosphate (R01826, EC 2.5.1.54). Catalysed by 3-deoxy-7-phosphoheptulonate synthase: aroG (CMR15_10751), aroG (CMR15_30154).
(2) 2-Dehydro-3-deoxy-D-arabino-heptonate 7-phosphate <=> 3-Dehydroquinate. 2-Dehydro-3-deoxy-D-arabino-heptonate 7-phosphate <=> 3-Dehydroquinate + Orthophosphate (R03083, EC 4.2.3.4). Catalysed by 3-dehydroquinate synthase: aroB (CMR15_10426).
(3) 3-Dehydroquinate <=> 3-Dehydroshikimate. 3-Dehydroquinate <=> 3-Dehydroshikimate + H2O (R03084, EC 4.2.1.10). Catalysed by 3-dehydroquinate dehydratase II: aroQ (CMR15_10632), aroQ (CMR15_mp30056).
(4) 3-Dehydroshikimate <=> Shikimate. Shikimate + NADP+ <=> 3-Dehydroshikimate + NADPH + H+ (R02413, EC 1.1.1.25). Catalysed by shikimate dehydrogenase: aroE (CMR15_10640).
(5) Shikimate <=> Shikimate 3-phosphate. ATP + Shikimate <=> ADP + Shikimate 3-phosphate (R02412, EC 2.7.1.71). Catalysed by shikimate kinase: aroK (CMR15_10425).
(6) Shikimate 3-phosphate <=> 5-O-(1-Carboxyvinyl)-3-phosphoshikimate. Phosphoenolpyruvate + Shikimate 3-phosphate <=> Orthophosphate + 5-O-(1-Carboxyvinyl)-3-phosphoshikimate (R03460, EC 2.5.1.19). Catalysed by 3-phosphoshikimate 1-carboxyvinyltransferase: aroA (CMR15_20024).
(7) 5-O-(1-Carboxyvinyl)-3-phosphoshikimate <=> Chorismate. 5-O-(1-Carboxyvinyl)-3-phosphoshikimate <=> Chorismate + Orthophosphate (R01714, EC 4.2.3.5). Catalysed by chorismate synthase: aroC (CMR15_11564).

Tryptophan biosynthesis, chorismate => tryptophan (module M00023, complete in this genome):
(1) Chorismate <=> Anthranilate. Chorismate + Ammonia <=> Anthranilate + Pyruvate + H2O (R00985, EC 4.1.3.27). Catalysed by anthranilate synthase component I: trpE (CMR15_10533); anthranilate synthase component II: trpG (CMR15_10532). Alternatively: Chorismate + L-Glutamine <=> Anthranilate + Pyruvate + L-Glutamate (R00986, EC 4.1.3.27). Catalysed by anthranilate synthase component I: trpE; anthranilate synthase component II: trpG.
(2) Anthranilate <=> N-(5-Phospho-D-ribosyl)anthranilate. N-(5-Phospho-D-ribosyl)anthranilate + Diphosphate <=> Anthranilate + 5-Phospho-alpha-D-ribose 1-diphosphate (R01073, EC 2.4.2.18). Catalysed by anthranilate phosphoribosyltransferase: trpD (CMR15_10530), trpD (CMR15_mp10651).
(3) N-(5-Phospho-D-ribosyl)anthranilate <=> 1-(2-Carboxyphenylamino)-1-deoxy-D-ribulose 5-phosphate (R03509, EC 5.3.1.24). Catalysed by phosphoribosylanthranilate isomerase: trpF (CMR15_11391).
(4) 1-(2-Carboxyphenylamino)-1-deoxy-D-ribulose 5-phosphate <=> Indoleglycerol phosphate. 1-(2-Carboxyphenylamino)-1-deoxy-D-ribulose 5-phosphate <=> Indoleglycerol phosphate + CO2 + H2O (R03508, EC 4.1.1.48). Catalysed by indole-3-glycerol phosphate synthase: trpC (CMR15_10529), trpC (CMR15_mp10649).
(5) Indoleglycerol phosphate <=> L-Tryptophan. L-Serine + Indoleglycerol phosphate <=> L-Tryptophan + D-Glyceraldehyde 3-phosphate + H2O (R02722, EC 4.2.1.20). Catalysed by tryptophan synthase alpha chain: trpA (CMR15_11394); tryptophan synthase beta chain: trpB (CMR15_11392).

Glyoxylate cycle (module M00012, complete in this genome):
(1) Acetyl-CoA + Oxaloacetate <=> Citrate. Citrate + CoA <=> Acetyl-CoA + H2O + Oxaloacetate (R00351, EC 2.3.3.1, 2.3.3.5). Catalysed by citrate synthase: gltA (CMR15_11383); 2-methylcitrate synthase: prpC (CMR15_mp10090).
(2) Citrate <=> cis-Aconitate. Citrate <=> cis-Aconitate + H2O (R01325, EC 4.2.1.3). Catalysed by aconitate hydratase 2 / 2-methylisocitrate dehydratase: acnB (CMR15_mp10303); aconitate hydratase A / 2-methylisocitrate dehydratase: acnA (CMR15_11371), acnA (CMR15_mp10301).
(3) cis-Aconitate <=> Isocitrate. Isocitrate <=> cis-Aconitate + H2O (R01900, EC 4.2.1.3). Catalysed by aconitate hydratase 2 / 2-methylisocitrate dehydratase: acnB; aconitate hydratase A / 2-methylisocitrate dehydratase: acnA.
(4) Isocitrate <=> Glyoxylate. Isocitrate <=> Succinate + Glyoxylate (R00479, EC 4.1.3.1). Catalysed by isocitrate/methylisocitrate lyase: aceA (CMR15_20569).
(5) Acetyl-CoA + Glyoxylate <=> (S)-Malate. (S)-Malate + CoA <=> Acetyl-CoA + H2O + Glyoxylate (R00472, EC 2.3.3.9). Catalysed by malate synthase: aceB (CMR15_20573).
(6) (S)-Malate <=> Oxaloacetate. (S)-Malate + NAD+ <=> Oxaloacetate + NADH + H+ (R00342, EC 1.1.1.37). Catalysed by malate dehydrogenase: mdh (CMR15_11376).

Threonine biosynthesis, aspartate => homoserine => threonine (module M00018, complete in this genome):
(1) L-Aspartate <=> 4-Phospho-L-aspartate. ATP + L-Aspartate <=> ADP + 4-Phospho-L-aspartate (R00480, EC 2.7.2.4). Catalysed by aspartate kinase: lysC (CMR15_20377).
(2) 4-Phospho-L-aspartate <=> L-Aspartate 4-semialdehyde. L-Aspartate 4-semialdehyde + Orthophosphate + NADP+ <=> 4-Phospho-L-aspartate + NADPH + H+ (R02291, EC 1.2.1.11). Catalysed by aspartate-semialdehyde dehydrogenase: asd (CMR15_11388).
(3) L-Aspartate 4-semialdehyde <=> L-Homoserine. L-Homoserine + NAD+ <=> L-Aspartate 4-semialdehyde + NADH + H+ (R01773, EC 1.1.1.3). Catalysed by homoserine dehydrogenase: hom (CMR15_20538). Alternatively: L-Homoserine + NADP+ <=> L-Aspartate 4-semialdehyde + NADPH + H+ (R01775, EC 1.1.1.3). Catalysed by homoserine dehydrogenase: hom.
(4) L-Homoserine <=> O-Phospho-L-homoserine. ATP + L-Homoserine <=> ADP + O-Phospho-L-homoserine (R01771, EC 2.7.1.39). Catalysed by homoserine kinase type II: thrB (CMR15_11143).
(5) O-Phospho-L-homoserine <=> L-Threonine. O-Phospho-L-homoserine + H2O <=> L-Threonine + Orthophosphate (R01466, EC 4.2.3.1). Catalysed by threonine synthase: thrC (CMR15_20539).

Pantothenate biosynthesis, valine/L-aspartate => pantothenate (module M00119, complete in this genome):
(1) L-Valine <=> 3-Methyl-2-oxobutanoic acid. Reaction R01214 (ilvE), as in step 5 of module M00019.
(2) 3-Methyl-2-oxobutanoic acid <=> 2-Dehydropantoate. 5,10-Methylenetetrahydrofolate + 3-Methyl-2-oxobutanoic acid + H2O <=> Tetrahydrofolate + 2-Dehydropantoate (R01226, EC 2.1.2.11). Catalysed by 3-methyl-2-oxobutanoate hydroxymethyltransferase: panB (CMR15_10781).
(3) 2-Dehydropantoate <=> (R)-Pantoate. (R)-Pantoate + NADP+ <=> 2-Dehydropantoate + NADPH + H+ (R02472, EC 1.1.1.169). Catalysed by 2-dehydropantoate 2-reductase: CMR15_10107, panE (CMR15_30744), CMR15_mp20349.
(4) New starting compound: L-Aspartate <=> beta-Alanine. L-Aspartate <=> beta-Alanine + CO2 (R00489, EC 4.1.1.11). Catalysed by aspartate 1-decarboxylase: panD (CMR15_10683).
(5) (R)-Pantoate + beta-Alanine <=> Pantothenate. ATP + (R)-Pantoate + beta-Alanine <=> AMP + Diphosphate + Pantothenate (R02473, EC 6.3.2.1). Catalysed by pantoate--beta-alanine ligase: panC (CMR15_10989).

Leucine biosynthesis, 2-oxoisovalerate => 2-oxoisocaproate (module M00432, complete in this genome):
(1) 3-Methyl-2-oxobutanoic acid + Acetyl-CoA <=> alpha-Isopropylmalate. alpha-Isopropylmalate + CoA <=> Acetyl-CoA + 3-Methyl-2-oxobutanoic acid + H2O (R01213, EC 2.3.3.13). Catalysed by 2-isopropylmalate synthase: leuA (CMR15_11305), leuA (CMR15_mp10292).
(2) alpha-Isopropylmalate <=> (2R,3S)-3-Isopropylmalate. alpha-Isopropylmalate <=> 2-Isopropylmaleate + H2O (R03968, EC 4.2.1.33). Catalysed by 3-isopropylmalate/(R)-2-methylmalate dehydratase large subunit: leuC (CMR15_11384); 3-isopropylmalate/(R)-2-methylmalate dehydratase small subunit: leuD (CMR15_11385). Then: (2R,3S)-3-Isopropylmalate <=> 2-Isopropylmaleate + H2O (R04001, EC 4.2.1.33). Catalysed by 3-isopropylmalate/(R)-2-methylmalate dehydratase large subunit: leuC; 3-isopropylmalate/(R)-2-methylmalate dehydratase small subunit: leuD.
(3) (2R,3S)-3-Isopropylmalate => 4-Methyl-2-oxopentanoate. (2R,3S)-3-Isopropylmalate + NAD+ <=> (2S)-2-Isopropyl-3-oxosuccinate + NADH + H+ (R04426, EC 1.1.1.85). Catalysed by 3-isopropylmalate dehydrogenase: leuB (CMR15_11386), leuB (CMR15_mp10300). Then: 4-Methyl-2-oxopentanoate + CO2 <=> (2S)-2-Isopropyl-3-oxosuccinate (R01652). Non-enzymatic.

dTDP-L-Rha biosynthesis, Glc-1P => dTDP-L-Rha (module M00793, complete in this genome):
(1) D-Glucose 1-phosphate <=> dTDP-glucose. dTTP + D-Glucose 1-phosphate <=> Diphosphate + dTDP-glucose (R02328, EC 2.7.7.24). Catalysed by glucose-1-phosphate thymidylyltransferase: rfbA (CMR15_30236).
(2) dTDP-glucose <=> dTDP-4-oxo-6-deoxy-D-glucose. dTDP-glucose <=> dTDP-4-oxo-6-deoxy-D-glucose + H2O (R06513, EC 4.2.1.46). Catalysed by dTDP-glucose 4,6-dehydratase: rfbB (CMR15_30238).
(3) dTDP-4-oxo-6-deoxy-D-glucose <=> dTDP-4-dehydro-beta-L-rhamnose (R06514, EC 5.1.3.13). Catalysed by dTDP-4-dehydrorhamnose 3,5-epimerase: rfbC (CMR15_30235).
(4) dTDP-4-dehydro-beta-L-rhamnose <=> dTDP-L-rhamnose. dTDP-L-rhamnose + NADP+ <=> dTDP-4-dehydro-beta-L-rhamnose + NADPH + H+ (R02777, EC 1.1.1.133). Catalysed by dTDP-4-dehydrorhamnose reductase: rfbD (CMR15_30237).

Phenylalanine biosynthesis, chorismate => phenylpyruvate => phenylalanine (module M00024, complete in this genome):
(1) Chorismate <=> Prephenate (R01715, EC 5.4.99.5). Catalysed by chorismate mutase: CMR15_mp10170; chorismate mutase / prephenate dehydratase: pheA (CMR15_20021).
(2) Prephenate <=> Phenylpyruvate. Prephenate <=> Phenylpyruvate + H2O + CO2 (R01373, EC 4.2.1.51, 4.2.1.91). Catalysed by cyclohexadienyl dehydratase: pheC (CMR15_10865); chorismate mutase / prephenate dehydratase: pheA.
(3) Phenylpyruvate <=> L-Phenylalanine. L-Phenylalanine + 2-Oxoglutarate <=> Phenylpyruvate + L-Glutamate (R00694, EC 2.6.1.1, 2.6.1.57, 2.6.1.9). Catalysed by aspartate aminotransferase: aatA2 (CMR15_mp20024), aatA (CMR15_mp20337); histidinol-phosphate aminotransferase: hisC; aromatic-amino-acid transaminase: aspC (CMR15_20125).

Cysteine biosynthesis, serine => cysteine (module M00021, complete in this genome):
(1) L-Serine <=> O-Acetyl-L-serine. L-Serine + Acetyl-CoA <=> O-Acetyl-L-serine + CoA (R00586, EC 2.3.1.30). Catalysed by serine O-acetyltransferase: cysE (CMR15_20368).
(2) O-Acetyl-L-serine + Hydrogen sulfide <=> L-Cysteine. O-Acetyl-L-serine + Hydrogen sulfide <=> L-Cysteine + Acetate (R00897, EC 2.5.1.47). Catalysed by cysteine synthase: cysK (CMR15_mp10252).

Riboflavin biosynthesis, plants and bacteria, GTP => riboflavin/FMN/FAD (module M00125, partly present):
(1) GTP <=> 2,5-Diamino-6-(5-phospho-D-ribosylamino)pyrimidin-4(3H)-one. GTP + 4 H2O <=> Formate + 2,5-Diamino-6-(5-phospho-D-ribosylamino)pyrimidin-4(3H)-one + 2 Orthophosphate (R00425, EC 3.5.4.25). Catalysed by 3,4-dihydroxy 2-butanone 4-phosphate synthase / GTP cyclohydrolase II: ribAB (CMR15_30198).
(2) 2,5-Diamino-6-(5-phospho-D-ribosylamino)pyrimidin-4(3H)-one <=> 5-Amino-6-(5'-phosphoribosylamino)uracil. 2,5-Diamino-6-(5-phospho-D-ribosylamino)pyrimidin-4(3H)-one + H2O <=> 5-Amino-6-(5'-phosphoribosylamino)uracil + Ammonia (R03459, EC 3.5.4.26). Catalysed by diaminohydroxyphosphoribosylaminopyrimidine deaminase / 5-amino-6-(5-phosphoribosylamino)uracil reductase: ribD (CMR15_30196).
(3) 5-Amino-6-(5'-phosphoribosylamino)uracil <=> 5-Amino-6-(5'-phospho-D-ribitylamino)uracil. 5-Amino-6-(5'-phospho-D-ribitylamino)uracil + NADP+ <=> 5-Amino-6-(5'-phosphoribosylamino)uracil + NADPH + H+ (R03458, EC 1.1.1.193). Catalysed by diaminohydroxyphosphoribosylaminopyrimidine deaminase / 5-amino-6-(5-phosphoribosylamino)uracil reductase: ribD.
(4) 5-Amino-6-(5'-phospho-D-ribitylamino)uracil <=> 5-Amino-6-(1-D-ribitylamino)uracil. Reaction R07280. No gene is listed for this step.
(5) New starting compound: D-Ribulose 5-phosphate <=> L-3,4-Dihydroxybutan-2-one 4-phosphate. D-Ribulose 5-phosphate <=> L-3,4-Dihydroxybutan-2-one 4-phosphate + Formate (R07281, EC 4.1.99.12). Catalysed by 3,4-dihydroxy 2-butanone 4-phosphate synthase: ribB (CMR15_mp20294); 3,4-dihydroxy 2-butanone 4-phosphate synthase / GTP cyclohydrolase II: ribAB.
(6) 5-Amino-6-(1-D-ribitylamino)uracil + L-3,4-Dihydroxybutan-2-one 4-phosphate <=> 6,7-Dimethyl-8-(D-ribityl)lumazine. 5-Amino-6-(1-D-ribitylamino)uracil + L-3,4-Dihydroxybutan-2-one 4-phosphate <=> 6,7-Dimethyl-8-(D-ribityl)lumazine + 2 H2O + Orthophosphate (R04457, EC 2.5.1.78). Catalysed by 6,7-dimethyl-8-ribityllumazine synthase: ribE (CMR15_30199).
(7) 6,7-Dimethyl-8-(D-ribityl)lumazine <=> Riboflavin. 2 6,7-Dimethyl-8-(D-ribityl)lumazine <=> Riboflavin + 5-Amino-6-(1-D-ribitylamino)uracil (R00066, EC 2.5.1.9). Catalysed by riboflavin synthase: ribC (CMR15_30197).
(8) Riboflavin <=> FMN. ATP + Riboflavin <=> ADP + FMN (R00549, EC 2.7.1.26). Catalysed by riboflavin kinase / FMN adenylyltransferase: ribF (CMR15_10920).
(9) FMN <=> FAD. ATP + FMN <=> Diphosphate + FAD (R00161, EC 2.7.7.2). Catalysed by riboflavin kinase / FMN adenylyltransferase: ribF.

Ubiquinone biosynthesis, prokaryotes, chorismate (+ polyprenyl-PP) => ubiquinol (module M00117, partly present):
(1) Chorismate <=> 4-Hydroxybenzoate. Reaction R01302 (CMR15_10637), as in step 1 of module M00989.
(2) 4-Hydroxybenzoate + all-trans-Polyprenyl diphosphate <=> 4-Hydroxy-3-polyprenylbenzoate. Reaction R05000 (ubiA), as in step 2 of module M00989.
(3) 4-Hydroxy-3-polyprenylbenzoate <=> 2-Polyprenylphenol. Reaction R04985 (ubiD, ubiX), as in step 3 of module M00989.
(4) 2-Polyprenylphenol <=> 2-Polyprenyl-6-hydroxyphenol. Reaction R08768. No gene is listed for this step.
(5) 2-Polyprenyl-6-hydroxyphenol <=> 2-Polyprenyl-6-methoxyphenol. Reaction R08769 (ubiG), as in step 5 of module M00989.
(6) 2-Polyprenyl-6-methoxyphenol <=> 2-Methoxy-6-all-trans-polyprenyl-1,4-benzoquinol. 2-Polyprenyl-6-methoxyphenol + Oxygen <=> 2-Methoxy-6-all-trans-polyprenyl-1,4-benzoquinol + H2O (R12658, EC 1.14.13.-). Catalysed by 2-octaprenyl-6-methoxyphenol hydroxylase: ubiH (CMR15_30394).
(7) 2-Methoxy-6-all-trans-polyprenyl-1,4-benzoquinol <=> 5-Methoxy-2-methyl-3-(all-trans-polyprenyl)benzene-1,4-diol. Reaction R09737 (ubiE), as in step 7 of module M00989.
(8) 5-Methoxy-2-methyl-3-(all-trans-polyprenyl)benzene-1,4-diol <=> 3-Demethylubiquinol. 5-Methoxy-2-methyl-3-(all-trans-polyprenyl)benzene-1,4-diol + Reduced acceptor + Oxygen <=> 3-Demethylubiquinol + Acceptor + H2O (R12067, EC 1.14.99.60). Catalysed by 3-demethoxyubiquinol 3-hydroxylase: CMR15_10561.
(9) 3-Demethylubiquinol <=> Ubiquinol. Reaction R12657 (ubiG), as in step 9 of module M00989.

C5 isoprenoid biosynthesis, non-mevalonate pathway (module M00096, partly present):
(1) D-Glyceraldehyde 3-phosphate + Pyruvate <=> 1-Deoxy-D-xylulose 5-phosphate. Pyruvate + D-Glyceraldehyde 3-phosphate <=> 1-Deoxy-D-xylulose 5-phosphate + CO2 (R05636, EC 2.2.1.7). Catalysed by 1-deoxy-D-xylulose-5-phosphate synthase: dxs (CMR15_11156).
(2) 1-Deoxy-D-xylulose 5-phosphate <=> 2-C-Methyl-D-erythritol 4-phosphate. 2-C-Methyl-D-erythritol 4-phosphate + NADP+ <=> 1-Deoxy-D-xylulose 5-phosphate + NADPH + H+ (R05688, EC 1.1.1.267). Catalysed by 1-deoxy-D-xylulose-5-phosphate reductoisomerase: dxr (CMR15_20621).
(3) 2-C-Methyl-D-erythritol 4-phosphate <=> 4-(Cytidine 5'-diphospho)-2-C-methyl-D-erythritol. 2-C-Methyl-D-erythritol 4-phosphate + CTP <=> 4-(Cytidine 5'-diphospho)-2-C-methyl-D-erythritol + Diphosphate (R05633, EC 2.7.7.60). Catalysed by 2-C-methyl-D-erythritol 4-phosphate cytidylyltransferase: ispD (CMR15_11645).
(4) 4-(Cytidine 5'-diphospho)-2-C-methyl-D-erythritol <=> 2-Phospho-4-(cytidine 5'-diphospho)-2-C-methyl-D-erythritol. 4-(Cytidine 5'-diphospho)-2-C-methyl-D-erythritol + ATP <=> 2-Phospho-4-(cytidine 5'-diphospho)-2-C-methyl-D-erythritol + ADP (R05634, EC 2.7.1.148). Catalysed by 4-diphosphocytidyl-2-C-methyl-D-erythritol kinase: ispE (CMR15_30510).
(5) 2-Phospho-4-(cytidine 5'-diphospho)-2-C-methyl-D-erythritol <=> 2-C-Methyl-D-erythritol 2,4-cyclodiphosphate. 2-Phospho-4-(cytidine 5'-diphospho)-2-C-methyl-D-erythritol <=> 2-C-Methyl-D-erythritol 2,4-cyclodiphosphate + CMP (R05637, EC 4.6.1.12). Catalysed by 2-C-methyl-D-erythritol 2,4-cyclodiphosphate synthase: ispF (CMR15_11646).
(6) 2-C-Methyl-D-erythritol 2,4-cyclodiphosphate <=> 1-Hydroxy-2-methyl-2-butenyl 4-diphosphate. 2-C-Methyl-D-erythritol 2,4-cyclodiphosphate + 2 Reduced ferredoxin <=> 1-Hydroxy-2-methyl-2-butenyl 4-diphosphate + H2O + 2 Oxidized ferredoxin (R08689, EC 1.17.7.1). Catalysed by (E)-4-hydroxy-3-methylbut-2-enyl-diphosphate synthase: ispG (CMR15_20420). Alternatively: 1-Hydroxy-2-methyl-2-butenyl 4-diphosphate + H2O + Oxidized flavodoxin <=> 2-C-Methyl-D-erythritol 2,4-cyclodiphosphate + Reduced flavodoxin (R10859, EC 1.17.7.3). Catalysed by (E)-4-hydroxy-3-methylbut-2-enyl-diphosphate synthase: ispG.
